Pyruvate metabolism in Hydrogenovibrio crunogenus XCL-2
Subsystem of KBase model GCF_000012605.1, a genome-scale metabolic model of Hydrogenovibrio crunogenus XCL-2. It holds 7 reactions and 6 genes.
The model file names no subsystems; reactions are grouped by the subsystem or pathway that their identifiers have in BiGG, VMH, KEGG or MetaCyc, so a group may be only a fragment of its pathway.

- FAD + H+ + L-Malate <-> Oxaloacetate + FADH2 in the cytosol. (S)-Malate:(acceptor) oxidoreductase (EC 1.1.5.4), encoded by TCR_RS09785. KEGG R01257.
- Phosphate + Oxaloacetate + H+ <-> H2O + CO2 + Phosphoenolpyruvate in the cytosol. phosphate:oxaloacetate carboxy-lyase (adding phosphate;phosphoenolpyruvate-forming) (EC 4.1.1.31), encoded by TCR_RS07960. KEGG R00345.
- H2O + (R)-S-Lactoylglutathione -> GSH + H+ + D-Lactate in the cytosol. (R)-S-Lactoylglutathione hydrolase (EC 3.1.2.6), encoded by TCR_RS04830. KEGG R01736.
- (R)-S-Lactoylglutathione <-> GSH + 2-Oxopropanal in the cytosol. (R)-S-Lactoylglutathione methylglyoxal-lyase (isomerizing) (EC 4.4.1.5), encoded by TCR_RS08035. KEGG R02530.
- 2 Cytochrome c3+ + D-Lactate <-> Pyruvate + 2 H+ + 2 Cytochrome c2+ in the cytosol. (R)-Lactate:ferricytochrome-c 2-oxidoreductase (EC 1.1.2.4), encoded by TCR_RS08405. KEGG R00197.
- H2O + ATP + Pyruvate -> Phosphate + AMP + Phosphoenolpyruvate + 3 H+ in the cytosol. ATP:pyruvate,water phosphotransferase (EC 2.7.9.2), encoded by TCR_RS06190. KEGG R00199.
- NAD + D-Lactate <-> NADH + Pyruvate + H+ in the cytosol. (R)-Lactate:NAD+ oxidoreductase (EC 1.1.1.28), encoded by TCR_RS08405. KEGG R00704.

Genes: TCR_RS09785, TCR_RS08405, TCR_RS06190, TCR_RS07960, TCR_RS04830, TCR_RS08035